One subsystem of P1_F1 (Mvgnu/glyclact), a genome-scale metabolic model of an organism or community that the file does not name: 3 reactions and 5 genes.
The model file names no subsystems; reactions are grouped by the subsystem or pathway that their identifiers have in BiGG, VMH, KEGG or MetaCyc, so a group may be only a fragment of its pathway.

- ATP + (R)-Glycerate → 3-Phospho-D-glycerate + ADP + H+ in the cytosol. Glycerate kinase (EC 2.7.1.31), encoded by AFOLCCFP_01025 or AFOLCCFP_03999.
- Glyoxylate + H+ + NADH → Glycolate + NAD+ in the cytosol. Glycolate dehydrogenase (NAD) (EC 1.1.1.26, 1.1.1.29, 1.1.1.79), encoded by AFOLCCFP_04156 or AFOLCCFP_04189 or AFOLCCFP_04622.
- Glyoxylate + H+ + NADPH → Glycolate + NADP+ in the cytosol. Glycolate dehydrogenase (NADP) (EC 1.1.1.79), encoded by AFOLCCFP_04189 or AFOLCCFP_04622.

Genes: AFOLCCFP_01025, AFOLCCFP_03999, AFOLCCFP_04156, AFOLCCFP_04189, AFOLCCFP_04622

Subsystem: Glyoxylate Metabolism